One subsystem of AGORA2 Acinetobacter baumannii 3990, a genome-scale metabolic model of Acinetobacter baumannii 3990, version 2.01: 30 reactions and 11 genes.

- D-Arabinose 5-phosphate + H2O + Phosphoenolpyruvate ⇌ 3-Deoxy-D-manno-octulosonate 8-phosphate + phosphate in the cytosol. 3-deoxy-D-manno-octulosonic-acid 8-phosphate synthease, reversible (EC 2.5.1.55), encoded by AB3990_RS0101210.
- H2O + 3-Deoxy-D-manno-octulosonate 8-phosphate → 3-Deoxy-D-manno-2-octulosonate + phosphate in the cytosol. 3-deoxy-manno-octulosonate-8-phosphatase (EC 3.1.3.45), encoded by AB3990_RS0118770.
- CTP + 3-Deoxy-D-manno-2-octulosonate → CMP-3-deoxy-D-manno-octulosonate + Diphosphate in the cytosol. 3-deoxy-manno-octulosonate cytidylyltransferase (EC 2.7.7.38), encoded by AB3990_RS0101635.
- CMP-3-deoxy-D-manno-octulosonate + KDO-lipid IV(A) ⇌ CMP + H+ + KDO(2)-lipid IV(A) in the cytosol. 3-deoxy-D-manno-octulosonic acid transferase (EC 2.4.99.13), no gene assigned.
- Dodecanoyl-ACP (n-C12:0ACP) + KDO(2)-lipid IV(A) → acyl carrier protein + KDO(2)-lipid IV(A) with laurate in the cytosol. Endotoxin Synthesis (lauroyl transferase) (EC 2.3.1.-), encoded by AB3990_RS0118870 or AB3990_RS0116720 or AB3990_RS0103635.
- KDO(2)-lipid IV(A) with laurate + Myristoyl-ACP (n-C14:0ACP) → acyl carrier protein + KDO(2)-lipid (A) in the cytosol. Endotoxin Synthesis (myristoyl transferase) (EC 2.3.1.-), no gene assigned.
- ADP-L-glycero-D-manno-heptose + KDO(2)-lipid (A) → ADP + H+ + heptosyl-kdo2-lipidA in the cytosol. heptosyltransferase I (LPS core synthesis) (EC 2.4.1.-), no gene assigned.
- ADP-L-glycero-D-manno-heptose + heptosyl-kdo2-lipidA → ADP + H+ + heptosyl-heptosyl-kdo2-lipidA in the cytosol. heptosyltransferase II (LPS core synthesis) (EC 2.4.1.-), no gene assigned.
- ATP + heptosyl-heptosyl-kdo2-lipidA → ADP + H+ + phospho-heptosyl-heptosyl-kdo2-lipidA in the cytosol. LPS heptose kinase I (LPS core synthesis) (EC 2.7.1.166), no gene assigned.
- ADP-L-glycero-D-manno-heptose + phospho-heptosyl-heptosyl-kdo2-lipidA → ADP + H+ + heptosyl-phospho-heptosyl-heptosyl-kdo2-lipidA in the cytosol. heptosyltransferase III (LPS core synthesis) (EC 2.4.1.-), no gene assigned.
- ATP + heptosyl-phospho-heptosyl-heptosyl-kdo2-lipidA → ADP + H+ + phospho-heptosyl-phospho-heptosyl-heptosyl-kdo2-lipidA in the cytosol. LPS heptose kinase II (LPS core synthesis) (EC 2.7.1.167), no gene assigned.
- CMP-3-deoxy-D-manno-octulosonate + phospho-heptosyl-phospho-heptosyl-heptosyl-kdo2-lipidA → CMP + H+ + kdo-phospho-heptosyl-phospho-heptosyl-heptosyl-kdo2-lipidA in the cytosol. 3-deoxy-D-manno-octulosonic acid transferase III (LPS core biosynthesis) (EC 2.4.99.12), no gene assigned.
- dTDP-L-rhamnose + kdo-phospho-heptosyl-phospho-heptosyl-heptosyl-kdo2-lipidA → dTDP + H+ + inner core oligosaccharide lipid A (E coli) in the cytosol. rhamnosyltransferase I (LPS core biosynthesis) (EC 2.4.1.-), no gene assigned.
- inner core oligosaccharide lipid A (E coli) + UDPglucose → glucosyl-inner core oligosaccharide lipid A + H+ + UDP in the cytosol. glucosyltransferase I (LPS core synthesis) (EC 2.4.1.-), no gene assigned.
- glucosyl-inner core oligosaccharide lipid A + UDPglucose → galactosyl-glucosyl-inner core oligosaccharide lipid A + H+ + UDP in the cytosol. galactosyltransferase I (LPS core synthesis) (EC 2.4.1.-), no gene assigned.
- galactosyl-glucosyl-inner core oligosaccharide lipid A + UDPglucose → glucosyl-galactosyl-glucosyl-inner core oligosaccharide lipid A + H+ + UDP in the cytosol. glucosyltransferase II (LPS core synthesis) (EC 2.4.1.-), no gene assigned.
- glucosyl-galactosyl-glucosyl-inner core oligosaccharide lipid A + UDPglucose → glucosyl-glucosyl-galactosyl-glucosyl-inner core oligosaccharide lipid A + H+ + UDP in the cytosol. glucosyltransferase III (LPS core synthesis) (EC 2.4.1.-), no gene assigned.
- ADP-L-glycero-D-manno-heptose + glucosyl-glucosyl-galactosyl-glucosyl-inner core oligosaccharide lipid A → ADP + core oligosaccharide lipid A + H+ in the cytosol. heptosyltransferase IV (LPS core synthesis) (EC 2.4.1.56), no gene assigned.
- CMP-3-deoxy-D-manno-octulosonate + 2,3,23-Tetrakis(beta-hydroxymyristoyl)-D-glucosaminyl-1,6-beta-D-glucosamine 1,4-bisphosphate → CMP + H+ + KDO-lipid IV(A) in the cytosol. 3-deoxy-D-manno-octulosonic acid transferase (EC 2.4.99.12), no gene assigned.
- Sedoheptulose 7-phosphate ⇌ D-Glycero-D-manno-heptose 7-phosphate in the cytosol. sedoheptulose 7-phosphate isomerase (reversible) (EC 5.3.1.-), no gene assigned.
- ATP + D-Glycero-D-manno-heptose 7-phosphate → ADP + D-Glycero-D-manno-heptose 1,7-bisphosphate + H+ in the cytosol. D-glycero-D-manno-heptose 7-phosphate kinase (EC 2.7.1.167, 2.7.7.70), no gene assigned.
- D-Glycero-D-manno-heptose 1,7-bisphosphate + H2O → D-Glycero-D-manno-heptose 1-phosphate + phosphate in the cytosol. D-glycero-D-manno-heptose 1,7-bisphosphate phosphatase (EC 3.1.3.82, 3.1.3.83), no gene assigned.
- ATP + D-Glycero-D-manno-heptose 1-phosphate + H+ → ADP-D-glycero-D-manno-heptose + Diphosphate in the cytosol. D-glycero-D-manno-hepose 1-phosphate adenyltransferase (EC 2.7.1.167, 2.7.7.70), no gene assigned.
- ADP-D-glycero-D-manno-heptose → ADP-L-glycero-D-manno-heptose in the cytosol. ADP-D-glycero-D-manno-heptose epimerase (EC 5.1.3.20), no gene assigned.
- dTDP-4-dehydro-6-deoxy-L-mannose(2-) + H+ + NADPH ⇌ dTDP-L-rhamnose + NADP+ in the cytosol. dTDP-4-dehydrorhamnose reductase, reversible (EC 1.1.1.133), no gene assigned.
- H2O + UDP-3-O-(3-hydroxytetradecanoyl)-N-acetylglucosamine → Acetate + UDP-3-O-(3-hydroxytetradecanoyl)-D-glucosamine in the cytosol. UDP-3-O-acetylglucosamine deacetylase (EC 3.5.1.108), encoded by AB3990_RS0108375.
- (R)-3-Hydroxytetradecanoyl-[acyl-carrier protein] + UDP-3-O-(3-hydroxytetradecanoyl)-D-glucosamine → acyl carrier protein + H+ + UDP-2,3-bis(3-hydroxytetradecanoyl)glucosamine in the cytosol. UDP-3-O-(3-hydroxymyristoyl)glucosamine acyltransferase (EC 2.3.1.191), encoded by AB3990_RS0105395.
- 2,3-Bis(3-hydroxytetradecanoyl)-beta-D-glucosaminyl 1-phosphate + UDP-2,3-bis(3-hydroxytetradecanoyl)glucosamine → H+ + Lipid A Disaccharide + UDP in the cytosol. Lipid A disaccaride synthase (EC 2.4.1.182), encoded by AB3990_RS0102105.
- ATP + Lipid A Disaccharide → ADP + H+ + 2,3,23-Tetrakis(beta-hydroxymyristoyl)-D-glucosaminyl-1,6-beta-D-glucosamine 1,4-bisphosphate in the cytosol. Tetraacyldisaccharide 4kinase (EC 2.7.1.130), encoded by AB3990_RS0101630.
- H2O + UDP-2,3-bis(3-hydroxytetradecanoyl)glucosamine → 2 H+ + 2,3-Bis(3-hydroxytetradecanoyl)-beta-D-glucosaminyl 1-phosphate + UMP in the cytosol. UDP-sugar hydrolase (EC 3.6.1.45), encoded by AB3990_RS0112830.

Subsystem: Lipopolysaccharide biosynthesis